Pathway: 2-Oxocarboxylic acid metabolism - Chryseobacterium nepalense
KEGG pathway cnp01210
Organism: Chryseobacterium nepalense (Prokaryotes > Bacteria > Bacteroidota > Chryseobacterium)
Genes are placed on KEGG's reference pathway by orthology. The organism may not use every step.
Class: Pathway map

## Citrate cycle, first carbon oxidation, oxaloacetate => 2-oxoglutarate (module M00010, complete in this genome)
Step 1: Oxaloacetate + Acetyl-CoA => Citrate. Citrate + CoA <=> Acetyl-CoA + H2O + Oxaloacetate (R00351, EC 2.3.3.1). Catalysed by citrate synthase: M0D58_13330.
Step 2: Citrate => Isocitrate. Citrate <=> cis-Aconitate + H2O (R01325, EC 4.2.1.3). Catalysed by aconitate hydratase: M0D58_09970. Then: Isocitrate <=> cis-Aconitate + H2O (R01900, EC 4.2.1.3). Catalysed by aconitate hydratase: M0D58_09970. Alternatively: Citrate <=> Isocitrate (R01324, EC 4.2.1.3). Catalysed by aconitate hydratase: M0D58_09970.
Step 3: Isocitrate => 2-Oxoglutarate. Isocitrate + NADP+ <=> Oxalosuccinate + NADPH + H+ (R01899, EC 1.1.1.42). Catalysed by isocitrate dehydrogenase: M0D58_05440, M0D58_17660. Then: Oxalosuccinate <=> 2-Oxoglutarate + CO2 (R00268, EC 1.1.1.42). Catalysed by isocitrate dehydrogenase: M0D58_05440, M0D58_17660. Alternatively: Isocitrate + NADP+ <=> 2-Oxoglutarate + CO2 + NADPH + H+ (R00267, EC 1.1.1.42). Catalysed by isocitrate dehydrogenase: M0D58_05440, M0D58_17660.

## Leucine biosynthesis, 2-oxoisovalerate => 2-oxoisocaproate (module M00432, complete in this genome)
Step 1: 3-Methyl-2-oxobutanoic acid + Acetyl-CoA => alpha-Isopropylmalate. alpha-Isopropylmalate + CoA <=> Acetyl-CoA + 3-Methyl-2-oxobutanoic acid + H2O (R01213, EC 2.3.3.13). Catalysed by 2-isopropylmalate synthase: M0D58_02770.
Step 2: alpha-Isopropylmalate => (2R,3S)-3-Isopropylmalate. alpha-Isopropylmalate <=> 2-Isopropylmaleate + H2O (R03968, EC 4.2.1.33). Catalysed by 3-isopropylmalate/(R)-2-methylmalate dehydratase large subunit: leuC (M0D58_02775); 3-isopropylmalate/(R)-2-methylmalate dehydratase small subunit: leuD (M0D58_02785). Then: (2R,3S)-3-Isopropylmalate <=> 2-Isopropylmaleate + H2O (R04001, EC 4.2.1.33). Catalysed by 3-isopropylmalate/(R)-2-methylmalate dehydratase large subunit: leuC; 3-isopropylmalate/(R)-2-methylmalate dehydratase small subunit: leuD.
Step 3: (2R,3S)-3-Isopropylmalate => 4-Methyl-2-oxopentanoate. (2R,3S)-3-Isopropylmalate + NAD+ <=> (2S)-2-Isopropyl-3-oxosuccinate + NADH + H+ (R04426, EC 1.1.1.85). Catalysed by 3-isopropylmalate dehydrogenase: leuB (M0D58_02790). Then: 4-Methyl-2-oxopentanoate + CO2 <=> (2S)-2-Isopropyl-3-oxosuccinate (R01652). Non-enzymatic.

## Ornithine biosynthesis, glutamate => ornithine (module M00028, partly present)
Step 1: L-Glutamate => N-Acetyl-L-glutamate. Reaction R00259. No gene is listed for this step.
Step 2: N-Acetyl-L-glutamate => N-Acetyl-L-glutamate 5-phosphate. ATP + N-Acetyl-L-glutamate <=> ADP + N-Acetyl-L-glutamate 5-phosphate (R02649, EC 2.7.2.8). Catalysed by acetylglutamate kinase: argB (M0D58_00430).
Step 3: N-Acetyl-L-glutamate 5-phosphate => N-Acetyl-L-glutamate 5-semialdehyde. N-Acetyl-L-glutamate 5-semialdehyde + Orthophosphate + NADP+ <=> N-Acetyl-L-glutamate 5-phosphate + NADPH + H+ (R03443, EC 1.2.1.38). Catalysed by N-acetyl-gamma-glutamyl-phosphate reductase: argC (M0D58_00415).
Step 4: N-Acetyl-L-glutamate 5-semialdehyde => N-Acetylornithine. N-Acetylornithine + 2-Oxoglutarate <=> N-Acetyl-L-glutamate 5-semialdehyde + L-Glutamate (R02283, EC 2.6.1.11). Catalysed by acetylornithine/N-succinyldiaminopimelate aminotransferase: M0D58_00420, M0D58_15170.
Step 5: N-Acetylornithine => L-Ornithine. N-Acetylornithine + H2O <=> Acetate + L-Ornithine (R00669, EC 3.5.1.16). Catalysed by acetylornithine deacetylase: M0D58_00435.

## Isoleucine biosynthesis, pyruvate => 2-oxobutanoate (module M00535, partly present)
Step 1: Pyruvate => (R)-2-Methylmalate. Reaction R07399. No gene is listed for this step.
Step 2: (R)-2-Methylmalate => 2-Methylmaleate. (R)-2-Methylmalate <=> 2-Methylmaleate + H2O (R03896, EC 4.2.1.35). Catalysed by 3-isopropylmalate/(R)-2-methylmalate dehydratase large subunit: leuC; 3-isopropylmalate/(R)-2-methylmalate dehydratase small subunit: leuD.
Step 3: 2-Methylmaleate => D-erythro-3-Methylmalate. 2-Methylmaleate + H2O <=> D-erythro-3-Methylmalate (R03898, EC 4.2.1.35). Catalysed by 3-isopropylmalate/(R)-2-methylmalate dehydratase large subunit: leuC; 3-isopropylmalate/(R)-2-methylmalate dehydratase small subunit: leuD.
Step 4: D-erythro-3-Methylmalate => 2-Oxobutanoate. 2-Oxobutanoate + CO2 + NADH + H+ <=> D-erythro-3-Methylmalate + NAD+ (R00994, EC 1.1.1.85). Catalysed by 3-isopropylmalate dehydrogenase: leuB.

## Further reactions
3-Methyl-2-oxobutanoic acid <=> L-Valine. L-Valine + 2-Oxoglutarate <=> 3-Methyl-2-oxobutanoic acid + L-Glutamate (R01214, EC 2.6.1.42). Catalysed by branched-chain amino acid aminotransferase: M0D58_01810.
(S)-3-Methyl-2-oxopentanoic acid <=> L-Isoleucine. L-Isoleucine + 2-Oxoglutarate <=> (S)-3-Methyl-2-oxopentanoic acid + L-Glutamate (R02199, EC 2.6.1.42). Catalysed by branched-chain amino acid aminotransferase: M0D58_01810.
L-Aspartate => 4-Phospho-L-aspartate. ATP + L-Aspartate <=> ADP + 4-Phospho-L-aspartate (R00480, EC 2.7.2.4). Catalysed by aspartate kinase: M0D58_16210.
4-Phospho-L-aspartate => L-Aspartate 4-semialdehyde. L-Aspartate 4-semialdehyde + Orthophosphate + NADP+ <=> 4-Phospho-L-aspartate + NADPH + H+ (R02291, EC 1.2.1.11). Catalysed by aspartate-semialdehyde dehydrogenase: M0D58_12500.
Links 2-Oxoglutarate + L-Phenylalanine and L-Glutamate + Phenylpyruvate. L-Phenylalanine + 2-Oxoglutarate <=> Phenylpyruvate + L-Glutamate (R00694, EC 2.6.1.1). Catalysed by aspartate aminotransferase: M0D58_01925, M0D58_03325, M0D58_14895.
Links 2-Oxoglutarate + L-Tyrosine and L-Glutamate + 3-(4-Hydroxyphenyl)pyruvate. L-Tyrosine + 2-Oxoglutarate <=> 3-(4-Hydroxyphenyl)pyruvate + L-Glutamate (R00734, EC 2.6.1.1). Catalysed by aspartate aminotransferase: M0D58_01925, M0D58_03325, M0D58_14895.
2-Oxoglutarate => Succinyl-CoA. 2-Oxoglutarate + CoA + NAD+ <=> Succinyl-CoA + CO2 + NADH + H+ (R08549, EC 1.2.1.105). Catalysed by 2-oxoglutarate dehydrogenase E1 component: M0D58_03710; dihydrolipoyl dehydrogenase: lpdA (M0D58_03895), lpdA (M0D58_05510); 2-oxoglutarate dehydrogenase E2 component (dihydrolipoamide succinyltransferase): M0D58_03645, odhB (M0D58_03705).
2-Oxoadipate => Glutaryl-CoA. 2-Oxoadipate + CoA + NAD+ <=> Glutaryl-CoA + CO2 + NADH + H+ (R01933, EC 1.2.1.-). Catalysed by dihydrolipoyl dehydrogenase: lpdA; 2-oxoglutarate dehydrogenase E2 component (dihydrolipoamide succinyltransferase): M0D58_03645, odhB.
Pyruvate => Acetyl-CoA. Pyruvate + CoA + NAD+ <=> Acetyl-CoA + CO2 + NADH + H+ (R00209, EC 1.2.1.104). Catalysed by pyruvate dehydrogenase E1 component subunit alpha: pdhA (M0D58_03130); pyruvate dehydrogenase E1 component subunit beta: M0D58_15150; dihydrolipoyl dehydrogenase: lpdA; pyruvate dehydrogenase E2 component (dihydrolipoyllysine-residue acetyltransferase): M0D58_03125.
3-Methyl-2-oxobutanoic acid => 2-Methylpropanoyl-CoA. 3-Methyl-2-oxobutanoic acid + CoA + NAD+ <=> 2-Methylpropanoyl-CoA + CO2 + NADH + H+ (R01210, EC 1.2.1.25). Catalysed by dihydrolipoyl dehydrogenase: lpdA; 2-oxoisovalerate dehydrogenase E1 component: M0D58_15440, M0D58_17000.
2-Oxobutanoate <=> (S)-2-Aminobutanoate. (S)-2-Aminobutanoate + 2-Oxoglutarate <=> 2-Oxobutanoate + L-Glutamate (R10991, EC 2.6.1.42). Catalysed by branched-chain amino acid aminotransferase: M0D58_01810.
(S)-3-Methyl-2-oxopentanoic acid => (S)-2-Methylbutanoyl-CoA. (S)-3-Methyl-2-oxopentanoic acid + CoA + NAD+ <=> (S)-2-Methylbutanoyl-CoA + CO2 + NADH + H+ (R03171, EC 1.2.1.25). Catalysed by dihydrolipoyl dehydrogenase: lpdA; 2-oxoisovalerate dehydrogenase E1 component: M0D58_15440, M0D58_17000.
Oxaloacetate <=> L-Aspartate. L-Aspartate + 2-Oxoglutarate <=> Oxaloacetate + L-Glutamate (R00355, EC 2.6.1.1). Catalysed by aspartate aminotransferase: M0D58_01925, M0D58_03325, M0D58_14895.
alpha-Isopropylmalate => (2R,3S)-3-Isopropylmalate. (2R,3S)-3-Isopropylmalate <=> alpha-Isopropylmalate (R10170, EC 4.2.1.33). Catalysed by 3-isopropylmalate/(R)-2-methylmalate dehydratase large subunit: leuC; 3-isopropylmalate/(R)-2-methylmalate dehydratase small subunit: leuD.
(2R,3S)-3-Isopropylmalate => 4-Methyl-2-oxopentanoate. (2R,3S)-3-Isopropylmalate + NAD+ <=> 4-Methyl-2-oxopentanoate + CO2 + NADH + H+ (R10052, EC 1.1.1.85). Catalysed by 3-isopropylmalate dehydrogenase: leuB.
4-Methyl-2-oxopentanoate <=> L-Leucine. L-Leucine + 2-Oxoglutarate <=> 4-Methyl-2-oxopentanoate + L-Glutamate (R01090, EC 2.6.1.42). Catalysed by branched-chain amino acid aminotransferase: M0D58_01810.
4-Methyl-2-oxopentanoate => 3-Methylbutanoyl-CoA. 4-Methyl-2-oxopentanoate + CoA + NAD+ <=> 3-Methylbutanoyl-CoA + CO2 + NADH + H+ (R01651, EC 1.2.1.25). Catalysed by dihydrolipoyl dehydrogenase: lpdA; 2-oxoisovalerate dehydrogenase E1 component: M0D58_15440, M0D58_17000.
2-(2'-Methylthio)ethylmalic acid <=> 3-(2'-Methylthio)ethylmalic acid (R08620, EC 4.2.1.170). Catalysed by 3-isopropylmalate/(R)-2-methylmalate dehydratase large subunit: leuC.
Links 2-Oxo-5-methylthiopentanoic acid and Homomethionine. 2-Oxo-5-methylthiopentanoic acid + L-Amino acid <=> Homomethionine + 2-Oxo acid (R08622, EC 2.6.1.-). Catalysed by branched-chain amino acid aminotransferase: M0D58_01810.
2-(3'-Methylthio)propylmalic acid <=> 3-(3'-Methylthio)propylmalic acid (R08624, EC 4.2.1.170). Catalysed by 3-isopropylmalate/(R)-2-methylmalate dehydratase large subunit: leuC.
Links 2-Oxo-6-methylthiohexanoic acid and Dihomomethionine. 2-Oxo-6-methylthiohexanoic acid + L-Amino acid <=> Dihomomethionine + 2-Oxo acid (R08626, EC 2.6.1.-). Catalysed by branched-chain amino acid aminotransferase: M0D58_01810.
2-(4'-Methylthio)butylmalic acid <=> 3-(4'-Methylthio)butylmalic acid (R08628, EC 4.2.1.170). Catalysed by 3-isopropylmalate/(R)-2-methylmalate dehydratase large subunit: leuC.
2-(5'-Methylthio)pentylmalic acid <=> 3-(5'-Methylthio)pentylmalic acid (R08634, EC 4.2.1.170). Catalysed by 3-isopropylmalate/(R)-2-methylmalate dehydratase large subunit: leuC.
2-(6'-Methylthio)hexylmalic acid <=> 3-(6'-Methylthio)hexylmalic acid (R08641, EC 4.2.1.170). Catalysed by 3-isopropylmalate/(R)-2-methylmalate dehydratase large subunit: leuC.
2-(7'-Methylthio)heptylmalic acid <=> 3-(7'-Methylthio)heptylmalic acid (R08645, EC 4.2.1.170). Catalysed by 3-isopropylmalate/(R)-2-methylmalate dehydratase large subunit: leuC.

## Modules complete in this genome
Citrate cycle, first carbon oxidation, oxaloacetate => 2-oxoglutarate (M00010)
Citrate cycle, second carbon oxidation, 2-oxoglutarate => oxaloacetate (M00011)
Leucine biosynthesis, 2-oxoisovalerate => 2-oxoisocaproate (M00432)
Pyruvate oxidation, pyruvate => acetyl-CoA (M00307)
